Lreu_draft_3_refined_part03 (Lactobacillus_reuteri_MM41A_GEM): Cofactor and Prosthetic Group Biosynthesis
Organism: Limosilactobacillus reuteri
106 reactions and 111 genes.
The model file names no subsystems; reactions are grouped by the subsystem or pathway that their identifiers have in BiGG, VMH, KEGG or MetaCyc, so a group may be only a fragment of its pathway.

reaction | equation | compartment | EC | gene rule | PMID
5DOAN: 5'-deoxyadenosine nuclosidase | 5'-Deoxyadenosine + H2O => 5'-deoxyribose + Adenine | cytosol | - | MBLCLPDI_00684 | -
NNDMBRT: Nicotinate-nucleotide dimethylbenzimidazole phosphoribosyltransferase | Adenine + Nicotinate D-ribonucleotide => H+ + Nicotinate + adenine ribotide phosphate (7-(5-phospho-α-D-ribosyl)adenine) | cytosol | 2.4.2.21 | MBLCLPDI_01851 | -
AMMQLT8: S-adenosylmethione:2-demthylmenaquinole methyltransferase (menaquinone 8) | 2-Demethylmenaquinol 8 + S-Adenosyl-L-methionine => S-Adenosyl-L-homocysteine + H+ + Menaquinol 8 | cytosol | 2.1.1.163 | MBLCLPDI_01207 | -
AMMQT8_2: S-adenosylmethione:2-demethylmenaquinone methyltransferase | 2-Demethylmenaquinone 8 + S-Adenosyl-L-methionine => S-Adenosyl-L-homocysteine + H+ + Menaquinone 8 | cytosol | - | MBLCLPDI_01207 | -
CBIAT: Cobinamide adenyltransferase | ATP + Cobinamide + H2O <=> Adenosyl cobinamide + Phosphate + Diphosphate | cytosol | 2.5.1.17 | MBLCLPDI_01893 or MBLCLPDI_01881 | -
ADOCBIK: Adenosyl cobinamide kinase | Adenosyl cobinamide + ATP => Adenosyl cobinamide phosphate + ADP + H+ | cytosol | 2.7.1.156 | MBLCLPDI_01855 | -
ACBIPGT: Adenosyl cobinamide phosphate guanyltransferase | Adenosyl cobinamide phosphate + GTP + H+ => Adenosine-GDP-cobinamide + Diphosphate | cytosol | 2.7.7.62 | MBLCLPDI_01855 | -
CBLAT: cob(I)alamin adenosyltransferase | ATP + Cob(I)alamin + H+ <=> Cobamide coenzyme + Inorganic triphosphate | cytosol | 2.5.1.17 | MBLCLPDI_01893 or MBLCLPDI_01881 | -
CDPMEK: 4-(cytidine 5'-diphospho)-2-C-methyl-D-erythritol kinase | 4-(cytidine 5'-diphospho)-2-C-methyl-D-erythritol + ATP => 2-phospho-4-(cytidine 5'-diphospho)-2-C-methyl-D-erythritol + ADP + H+ | cytosol | 2.7.1.148 | MBLCLPDI_00233 | -
DB4PS: 3,4-Dihydroxy-2-butanone-4-phosphate synthase | D-Ribulose 5-phosphate => 3,4-dihydroxy-2-butanone 4-phosphate + Formate + H+ | cytosol | 4.1.99.12 | MBLCLPDI_00966 | -
RBFSa: Riboflavin synthase | 4-(1-D-Ribitylamino)-5-aminouracil + 3,4-dihydroxy-2-butanone 4-phosphate => 6,7-Dimethyl-8-(1-D-ribityl)lumazine + 2 H2O + Phosphate | cytosol | 2.5.1.9, 2.5.1.78 | MBLCLPDI_00965 or MBLCLPDI_00967 | -
RBFSb: Riboflavin synthase | 2 6,7-Dimethyl-8-(1-D-ribityl)lumazine => 4-(1-D-Ribitylamino)-5-aminouracil + Riboflavin | cytosol | 2.5.1.9 | MBLCLPDI_00967 or MBLCLPDI_00965 | -
FLVR: flavin reductase | H+ + Nicotinamide adenine dinucleotide phosphate - reduced + Riboflavin => Nicotinamide adenine dinucleotide phosphate + Reduced riboflavin | cytosol | 1.5.1.30, 1.5.1.41 | MBLCLPDI_01718 | -
RBFK: Riboflavin kinase | ATP + Riboflavin => ADP + FMN + H+ | cytosol | 2.7.1.26 | lp_0850_missing or MBLCLPDI_00787 | -
FMNAT: FMN adenylyltransferase | ATP + FMN + H+ => Flavin adenine dinucleotide oxidized + Diphosphate | cytosol | 2.7.7.2 | MBLCLPDI_00787 or lp_0850_missing | -
FMNRx: FMN reductase | FMN + H+ + Nicotinamide adenine dinucleotide - reduced <=> Reduced FMN + Nicotinamide adenine dinucleotide | cytosol | 1.5.1.-, 1.5.1.36, 1.5.1.39, 1.5.1.41, 1.5.1.42 | MBLCLPDI_01882 | -
DPR: 2-dehydropantoate 2-reductase | 2-Dehydropantoate + H+ + Nicotinamide adenine dinucleotide phosphate - reduced <=> Nicotinamide adenine dinucleotide phosphate + (R)-Pantoate | cytosol | 1.1.1.169 | MBLCLPDI_02031 or LLMG_RS06475_missing or MBLCLPDI_02031 or MBLCLPDI_02031 or MBLCLPDI_00379 or lp_2532_missing or MBLCLPDI_02031 | -
DXYLK: 1-Deoxy-D-xylulose kinase | ATP + 1-deoxy-D-xylulose => ADP + 1-deoxy-D-xylulose 5-phosphate + H+ | cytosol | 2.7.1.- | MBLCLPDI_00882 | -
THZPSN: thiazole phosphate synthesis | ATP + L-Cysteine + 1-deoxy-D-xylulose 5-phosphate + L-Tyrosine => 4-Hydroxy-benzyl alcohol + 4-Methyl-5-(2-phosphoethyl)-thiazole + L-Alanine + AMP + CO2 + H2O + H+ + Diphosphate | cytosol | - | MBLCLPDI_01681 | -
TMPPP: Thiamine-phosphate diphosphorylase | 2-Methyl-4-amino-5-hydroxymethylpyrimidine diphosphate + 4-Methyl-5-(2-phosphoethyl)-thiazole + H+ => Diphosphate + Thiamin monophosphate | cytosol | 2.5.1.3 | MBLCLPDI_01140 | -
ALATA_L2: Alanine transaminase | L-Alanine + Pyridoxal 5'-phosphate => Pyridoxamine 5'-phosphate + Pyruvate | cytosol | - | b0870_missing or MBLCLPDI_00504 | -
DXPS: 1-deoxy-D-xylulose 5-phosphate synthase | Glyceraldehyde 3-phosphate + H+ + Pyruvate => CO2 + 1-deoxy-D-xylulose 5-phosphate | cytosol | 2.2.1.7 | MBLCLPDI_01177 or MBLCLPDI_01045 | -
THZPSN3: Thiazole phosphate synthesis | ATP + Dehydroglycine + 1-deoxy-D-xylulose 5-phosphate + H+ + IscS with bound sulfur + Nicotinamide adenine dinucleotide phosphate - reduced => 4-Methyl-5-(2-phosphoethyl)-thiazole + AMP + CO2 + 2 H2O + IscS sulfur acceptor protein + Nicotinamide adenine dinucleotide phosphate + Diphosphate | cytosol | - | MBLCLPDI_01104 and b3990_missing and MBLCLPDI_00553 and MBLCLPDI_00685 and b4407_missing | -
ICYSDS: ISC Cysteine desulfuration | L-Cysteine + IscS sulfur acceptor protein => L-Alanine + IscS with bound sulfur | cytosol | - | MBLCLPDI_00685 | -
I2FE2SR: ISC [2Fe-2S] regeneration | [2Fe-1S] desulfurated iron-sulfur cluster + IscS with bound sulfur + IscU scaffold protein => 4 H+ + IscS sulfur acceptor protein + IscU with bound [2Fe-2S] cluster | cytosol | - | b2529_missing and MBLCLPDI_00685 | -
I2FE2SS2: ISC [2Fe-2S] Synthesis II | Flavin adenine dinucleotide reduced + 2 Fe2+ + 2 IscS with bound sulfur + IscU with bound [2Fe-2S] cluster => Flavin adenine dinucleotide oxidized + 6 H+ + 2 IscS sulfur acceptor protein + IscU with two bound [2Fe-2S] clusters | cytosol | - | MBLCLPDI_00685 and b2529_missing | -
I2FE2SS: ISC [2Fe-2S] Synthesis | Flavin adenine dinucleotide reduced + 2 Fe2+ + 2 IscS with bound sulfur + IscU scaffold protein => Flavin adenine dinucleotide oxidized + 6 H+ + 2 IscS sulfur acceptor protein + IscU with bound [2Fe-2S] cluster | cytosol | - | MBLCLPDI_00685 and b2529_missing | -
MOADSUx: MoaD sulfuration (nadh, assumed) | IscS with bound sulfur + MoaD Protein with bound AMP + Nicotinamide adenine dinucleotide - reduced => AMP + IscS sulfur acceptor protein + MoaD Protein with thiocarboxylate + Nicotinamide adenine dinucleotide | cytosol | - | b0784_missing and MBLCLPDI_00685 | -
E4PD: Erythrose 4-phosphate dehydrogenase | D-Erythrose 4-phosphate + H2O + Nicotinamide adenine dinucleotide <=> 4-Phospho-D-erythronate + 2 H+ + Nicotinamide adenine dinucleotide - reduced | cytosol | 1.2.1.72 | b2927_missing or MBLCLPDI_00426 | -
FALDH2: Formaldehyde dehydrogenase | Hydroxymethylglutathione + Nicotinamide adenine dinucleotide <=> S-Formylglutathione + H+ + Nicotinamide adenine dinucleotide - reduced | cytosol | 1.1.1.-, 1.1.1.284 | MBLCLPDI_01735 | -
FCLT: Ferrochelatase | Fe2+ + Protoporphyrin => 2 H+ + Protoheme | cytosol | 4.99.1.1 | b2431_missing or MBLCLPDI_01712 or b1019_missing | -
GDPDPK: GDP diphosphokinase | ATP + GDP => AMP + H+ + Guanosine 3',5'-bis(diphosphate) | cytosol | 2.7.6.5 | b2784_missing or MBLCLPDI_00809 | -
PPGPPDP: Guanosine-3',5'-bis(diphosphate) 3'-diphosphatase | H2O + Guanosine 3',5'-bis(diphosphate) => GDP + Diphosphate | cytosol | 3.1.7.2 | MBLCLPDI_00809 | -
GLUCYS: glutamate-cysteine ligase | ATP + L-Cysteine + L-Glutamate => ADP + gamma-L-Glutamyl-L-cysteine + H+ + Phosphate | cytosol | 6.3.2.2 | MBLCLPDI_00066 or lp_2324_missing | -
GTHS: glutathione synthase | ATP + gamma-L-Glutamyl-L-cysteine + Glycine => ADP + Reduced glutathione + H+ + Phosphate | cytosol | 6.3.2.3 | MBLCLPDI_00066 | -
GTHOr: Glutathione oxidoreductase | Oxidized glutathione + H+ + Nicotinamide adenine dinucleotide phosphate - reduced <=> 2 Reduced glutathione + Nicotinamide adenine dinucleotide phosphate | cytosol | 1.8.1.7 | lp_0369_missing or MBLCLPDI_01561 or lp_1253_missing or lp_1822_missing | -
GTPCI: GTP cyclohydrolase I | GTP + H2O => 2-Amino-4-hydroxy-6-(erythro-1,2,3-trihydroxypropyl)dihydropteridine triphosphate + Formate + H+ | cytosol | 3.5.4.16 | MBLCLPDI_01414 | -
DNTPPA: Dihydroneopterin triphosphate pyrophosphatase | 2-Amino-4-hydroxy-6-(erythro-1,2,3-trihydroxypropyl)dihydropteridine triphosphate + H2O => Dihydroneopterin monophosphate + H+ + Diphosphate | cytosol | 3.6.1.67 | MBLCLPDI_01412 | -
GTPCII2: GTP cyclohydrolase II (25drapp) | GTP + 3 H2O => 2,5-Diamino-6-(ribosylamino)-4-(3H)-pyrimidinone 5'-phosphate + Formate + 2 H+ + Diphosphate | cytosol | 3.5.4.25 | MBLCLPDI_00966 | -
DHPPDA2: Diaminohydroxyphosphoribosylaminopryrimidine deaminase (25drapp) | 2,5-Diamino-6-(ribosylamino)-4-(3H)-pyrimidinone 5'-phosphate + H2O + H+ => 5-Amino-6-(5'-phosphoribosylamino)uracil + Ammonium | cytosol | 3.5.4.26 | MBLCLPDI_00964 | -
APRAUR: 5-amino-6-(5-phosphoribosylamino)uracil reductase | 5-Amino-6-(5'-phosphoribosylamino)uracil + H+ + Nicotinamide adenine dinucleotide phosphate - reduced => 5-Amino-6-(5'-phosphoribitylamino)uracil + Nicotinamide adenine dinucleotide phosphate | cytosol | 1.1.1.193 | MBLCLPDI_00964 | -
PMDPHT: Pyrimidine phosphatase | 5-Amino-6-(5'-phosphoribitylamino)uracil + H2O => 4-(1-D-Ribitylamino)-5-aminouracil + Phosphate | cytosol | 3.1.3.104, 3.1.3.- | MBLCLPDI_01058 or b3812_missing | -
GTPDPK: GTP diphosphokinase | ATP + GTP => AMP + Guanosine 3'-diphosphate 5'-triphosphate + H+ | cytosol | 2.7.6.5 | MBLCLPDI_00062 or MBLCLPDI_00648 or MBLCLPDI_00809 or lp_0293_missing or MBLCLPDI_00648 or MBLCLPDI_00809 | -
GDPTPDP: Guanosine 3'-diphosphate 5'-triphosphate 3'-diphosphatase | Guanosine 3'-diphosphate 5'-triphosphate + H2O => GTP + Diphosphate | cytosol | 3.1.7.2 | MBLCLPDI_00809 | -
HETZK: Hydroxyethylthiazole kinase | 4-Methyl-5-(2-hydroxyethyl)-thiazole + ATP => 4-Methyl-5-(2-phosphoethyl)-thiazole + ADP + H+ | cytosol | 2.7.1.50 | MBLCLPDI_01138 | -
HMPK1: Hydroxymethylpyrimidine kinase (ATP) | 4-Amino-5-hydroxymethyl-2-methylpyrimidine + ATP => 4-Amino-2-methyl-5-phosphomethylpyrimidine + ADP + H+ | cytosol | 2.7.1.49 | LLMG_RS02355_missing or MBLCLPDI_01139 or MBLCLPDI_01139 or b2418_missing | -
PMPK: Phosphomethylpyrimidine kinase | 4-Amino-2-methyl-5-phosphomethylpyrimidine + ATP => 2-Methyl-4-amino-5-hydroxymethylpyrimidine diphosphate + ADP | cytosol | 2.7.4.7 | LLMG_RS02355_missing or MBLCLPDI_01139 | -
HPPK2: 6-hydroxymethyl-dihydropterin pyrophosphokinase | 6-hydroxymethyl dihydropterin + ATP => 6-hydroxymethyl-dihydropterin pyrophosphate + AMP + H+ | cytosol | 2.7.6.3 | MBLCLPDI_01415 | -
DHPS2: Dihydropteroate synthase | 4-Aminobenzoate + 6-hydroxymethyl-dihydropterin pyrophosphate => Dihydropteroate + Diphosphate | cytosol | 2.5.1.15 | MBLCLPDI_01411 | -
DHFS: Dihydrofolate synthase | ATP + Dihydropteroate + L-Glutamate => ADP + 7,8-Dihydrofolate + H+ + Phosphate | cytosol | 6.3.2.12, 6.3.2.17 | MBLCLPDI_00560 or MBLCLPDI_01413 | -
DHFR: dihydrofolate reductase | 7,8-Dihydrofolate + H+ + Nicotinamide adenine dinucleotide phosphate - reduced <=> Nicotinamide adenine dinucleotide phosphate + 5,6,7,8-Tetrahydrofolate | cytosol | 1.5.1.3 | MBLCLPDI_00858 | -
IPDDI: Isopentenyl-diphosphate D-isomerase | Isopentenyl diphosphate <=> Dimethylallyl diphosphate | cytosol | 5.3.3.2 | MBLCLPDI_00999 | -
DMATT: Dimethylallyltranstransferase | Dimethylallyl diphosphate + Isopentenyl diphosphate => Geranyl diphosphate + Diphosphate | cytosol | 2.5.1.1 | MBLCLPDI_01313 or MBLCLPDI_01211 | -
GRTT: Geranyltranstransferase | Geranyl diphosphate + Isopentenyl diphosphate => Farnesyl diphosphate + Diphosphate | cytosol | 2.5.1.10 | MBLCLPDI_01313 or MBLCLPDI_01211 | -
OCTDPS: Octaprenyl pyrophosphate synthase | Farnesyl diphosphate + 5 Isopentenyl diphosphate => All-trans-Octaprenyl diphosphate + 5 Diphosphate | cytosol | 2.5.1.90 | MBLCLPDI_01211 | -
UDCPDPS: Undecaprenyl diphosphate synthase | Farnesyl diphosphate + 8 Isopentenyl diphosphate => 8 Diphosphate + Undecaprenyl diphosphate | cytosol | 2.5.1.-, 2.5.1.31 | (LLMG_RS05635_missing and MBLCLPDI_00775) or MBLCLPDI_01211 or MBLCLPDI_00775 or MBLCLPDI_01313 or (MBLCLPDI_01211 and lp_1134_missing and MBLCLPDI_00775) | -
LIPATPT: Lipoate-ATP adenylate transferase | ATP + Lipoate => Lipoyl-AMP + Diphosphate | cytosol | 6.3.1.20, 2.7.7.63 | MBLCLPDI_01833 | -
LIPAMPL: Lipoyl-adenylate protein ligase | Lipoyl-AMP => AMP + Lipoate (protein bound) | cytosol | - | MBLCLPDI_01833 | -
MOCOS: Molybdenum cofactor synthase | 2 H+ + Molybdate + Adenylated molybdopterin => AMP + Copper + H2O + Molybdenum cofactor | cytosol | - | MBLCLPDI_01106 | -
BMOCOS: Bis-molybdenum cofactor synthase | Molybdenum cofactor + Adenylated molybdopterin => AMP + Bis-molybdenum cofactor + Copper | cytosol | - | MBLCLPDI_01106 | -
MPTS: molybdopterin synthase | 2 MPT synthase sulfurylated small subunit (MoaD-SH) + Precursor Z in molybdenum cofactor biosynthesis + H2O => 2 MPT synthase small subunit MoaD + 3 H+ + molybdopterin | cytosol | - | lp_1479_missing and MBLCLPDI_01117 | -
NADDP: NAD diphosphatase | H2O + Nicotinamide adenine dinucleotide => AMP + 2 H+ + NMN | cytosol | 3.6.1.22, 3.6.1.9 | b3996_missing or MBLCLPDI_01596 | -
NMNAT: Nicotinamide-nucleotide adenylyltransferase | ATP + H+ + NMN => Nicotinamide adenine dinucleotide + Diphosphate | cytosol | 2.7.7.1, 2.7.7.18 | LLMG_RS01240_missing or MBLCLPDI_01370 or b4390_missing or MBLCLPDI_01370 | -
NADK: NAD kinase | ATP + Nicotinamide adenine dinucleotide => ADP + H+ + Nicotinamide adenine dinucleotide phosphate | cytosol | 2.7.1.23 | MBLCLPDI_00649 or MBLCLPDI_00902 | -
NADS1: NAD synthase (nh3) | ATP + Deamino-NAD+ + Ammonium => AMP + H+ + Nicotinamide adenine dinucleotide + Diphosphate | cytosol | 6.3.5.1, 6.3.1.5 | MBLCLPDI_00311 | -
NNAM: nicotinamidase, reversible | H2O + Nicotinamide => Nicotinate + Ammonium | cytosol | 3.5.1.19 | MBLCLPDI_00169 | -
OCTNLL: Octanoate non-lipoylated apo domain ligase | ATP + H+ + Octanoate (n-C8:0) => AMP + Octanoate (protein bound) + Diphosphate | cytosol | - | MBLCLPDI_01833 | -
OGMEACPS: 3-Oxo-glutaryl-[ACP] methyl ester synthase | H+ + Malonyl acyl carrier protein + Malonyl-CoA methyl ester => CO2 + Coenzyme A + 3-Oxo-glutaryl-[acyl-carrier protein] methyl ester | cytosol | - | MBLCLPDI_01087 | -
OGMEACPR: 3-Oxo-glutaryl-[ACP] methyl ester reductase | H+ + Nicotinamide adenine dinucleotide phosphate - reduced + 3-Oxo-glutaryl-[acyl-carrier protein] methyl ester => 3-Hydroxyglutaryl-[acyl-carrier protein] methyl ester + Nicotinamide adenine dinucleotide phosphate | cytosol | - | MBLCLPDI_01084 | -
OGMEACPD: 3-Oxo-glutaryl-[ACP] methyl ester dehydratase | 3-Hydroxyglutaryl-[acyl-carrier protein] methyl ester => Enoylglutaryl-[acyl-carrier protein] methyl ester + H2O | cytosol | 4.2.1.59 | MBLCLPDI_01081 | -
EGMEACPR: Enoylglutaryl-[ACP] methyl ester reductase | Enoylglutaryl-[acyl-carrier protein] methyl ester + H+ + Nicotinamide adenine dinucleotide phosphate - reduced => Glutaryl-[acyl-carrier protein] methyl ester + Nicotinamide adenine dinucleotide phosphate | cytosol | 1.3.1.10 | MBLCLPDI_01077 | -
OMBZLM: 2-Octaprenyl-6-methoxy-benzoquinol methylase | 2-Octaprenyl-6-methoxy-1,4-benzoquinol + S-Adenosyl-L-methionine => 2-Octaprenyl-3-methyl-6-methoxy- 1,4-benzoquinol + S-Adenosyl-L-homocysteine + H+ | cytosol | 2.1.1.201 | MBLCLPDI_01207 | -
OPMEACPR: 3-Oxo-pimeloyl-[ACP] methyl ester reductase | H+ + Nicotinamide adenine dinucleotide phosphate - reduced + 3-Oxo-pimeloyl-[acyl-carrier protein] methyl ester => 3-Hydroxypimeloyl-[acyl-carrier protein] methyl ester + Nicotinamide adenine dinucleotide phosphate | cytosol | - | MBLCLPDI_01084 | -
OPMEACPD: 3-Oxo-pimeloyl-[ACP] methyl ester dehydratase | 3-Hydroxypimeloyl-[acyl-carrier protein] methyl ester => Enoylpimeloyl-[acyl-carrier protein] methyl ester + H2O | cytosol | 4.2.1.59 | MBLCLPDI_01081 | -
EPMEACPR: Enoylpimeloyl-[ACP] methyl ester reductase | Enoylpimeloyl-[acyl-carrier protein] methyl ester + H+ + Nicotinamide adenine dinucleotide phosphate - reduced => Nicotinamide adenine dinucleotide phosphate + Pimeloyl-[acyl-carrier protein] methyl ester | cytosol | 1.3.1.10 | MBLCLPDI_01077 | -
PNTK: Pantothenate kinase | ATP + (R)-Pantothenate => D-4'-Phosphopantothenate + ADP + H+ | cytosol | 2.7.1.33 | MBLCLPDI_01775 | -
PPNCL2: Phosphopantothenate-cysteine ligase | D-4'-Phosphopantothenate + CTP + L-Cysteine => N-((R)-4-Phosphopantothenoyl)-L-cysteine + CMP + H+ + Diphosphate | cytosol | 6.3.2.5 | MBLCLPDI_01306 | -
PPCDC: Phosphopantothenoylcysteine decarboxylase | N-((R)-4-Phosphopantothenoyl)-L-cysteine + H+ => CO2 + Pantetheine 4'-phosphate | cytosol | 4.1.1.36 | MBLCLPDI_01306 | -
PTPATi: Pantetheine-phosphate adenylyltransferase | ATP + H+ + Pantetheine 4'-phosphate <=> Dephospho-CoA + Diphosphate | cytosol | 2.7.7.3 | MBLCLPDI_00723 | -
DPCOAK: Dephospho-CoA kinase | ATP + Dephospho-CoA => ADP + Coenzyme A + H+ | cytosol | 2.7.1.24 | MBLCLPDI_01380 | -
PYDAMK: pyridoxal kinase (Pyridoxamine) | ATP + Pyridoxamine => ADP + H+ + Pyridoxamine 5'-phosphate | cytosol | 2.7.1.35 | MBLCLPDI_01139 | -
SUCBZL: O-succinylbenzoate-CoA ligase | ATP + Coenzyme A + O-Succinylbenzoate => AMP + Diphosphate + O-Succinylbenzoyl-CoA | cytosol | 6.2.1.26 | MBLCLPDI_00974 | -
DHNCOAS: 1,4-dihydroxy-2-napthoyl-CoA synthase | H+ + O-Succinylbenzoyl-CoA => 1,4-dihydroxy-2-napthoyl-CoA + H2O | cytosol | - | MBLCLPDI_00973 | -
NPHS: Naphthoate synthase | O-Succinylbenzoyl-CoA => Coenzyme A + 1,4-Dihydroxy-2-naphthoate | cytosol | 4.1.3.36 | MBLCLPDI_00973 | -
THRPDC: Threonine-phosphate decarboxylase (EC 4.1.1.81) | H+ + L-Threonine phosphate => D-1-Aminopropan-2-ol O-phosphate + CO2 | cytosol | 4.1.1.81 | MBLCLPDI_01879 | -
WCOS: Tungsten pterin cofactor synthase | 2 H+ + Adenylated molybdopterin + Tungstate => AMP + Copper + H2O + Tungsten binding cofactor | cytosol | - | MBLCLPDI_01106 | -
BWCOS: Tungsten bispterin cofactor synthase | Adenylated molybdopterin + Tungsten binding cofactor => AMP + Tungsten bispterin cofactor + Copper | cytosol | - | MBLCLPDI_01106 | -
ALATA_D2: D-alanine transaminase | D-Alanine + Pyridoxal 5'-phosphate => Pyridoxamine 5'-phosphate + Pyruvate | cytosol | - | MBLCLPDI_00504 or b0870_missing | -
G1SAT: Glutamate-1-semialdehyde aminotransferase | L-Glutamate 1-semialdehyde <=> 5-Amino-4-oxopentanoate | cytosol | 5.4.3.8 | MBLCLPDI_01856 | -
PPBNGS: Porphobilinogen synthase | 2 5-Amino-4-oxopentanoate => 2 H2O + H+ + Porphobilinogen | cytosol | 4.2.1.24 | MBLCLPDI_01857 | -
HMBS: Hydroxymethylbilane synthase | H2O + 4 Porphobilinogen => Hydroxymethylbilane + 4 Ammonium | cytosol | 2.5.1.61, 4.3.1.8 | MBLCLPDI_01858 | -
UPP3S: uroporphyrinogen-III synthase | Hydroxymethylbilane => H2O + Uroporphyrinogen III | cytosol | 4.2.1.75 | MBLCLPDI_01852 | -
UPP3MT: Uroporphyrinogen methyltransferase | 2 S-Adenosyl-L-methionine + Uroporphyrinogen III => 2 S-Adenosyl-L-homocysteine + Dihydrosirohydrochlorin + H+ | cytosol | 2.1.1.107 | MBLCLPDI_01868 | -
SHCHD2: Sirohydrochlorin dehydrogenase (NAD) | Dihydrosirohydrochlorin + Nicotinamide adenine dinucleotide => H+ + Nicotinamide adenine dinucleotide - reduced + Sirohydrochlorin | cytosol | 1.3.1.76 | MBLCLPDI_01868 or MBLCLPDI_01860 | -
SHCHF: Sirohydrochlorin ferrochelatase | Fe2+ + Sirohydrochlorin => 3 H+ + Siroheme | cytosol | 4.99.1.4 | MBLCLPDI_01868 | -
GLUTRR: Glutamyl-tRNA reductase | L-Glutamyl-tRNA(Glu) + H+ + Nicotinamide adenine dinucleotide phosphate - reduced => L-Glutamate 1-semialdehyde + Nicotinamide adenine dinucleotide phosphate + TRNA (Glu) | cytosol | 1.2.1.70 | MBLCLPDI_01859 | -
GLUTRS: Glutamyl tRNA synthetase | ATP + L-Glutamate + TRNA (Glu) => AMP + L-Glutamyl-tRNA(Glu) + H+ + Diphosphate | cytosol | 6.1.1.-, 6.1.1.24, 6.1.1.17 | MBLCLPDI_01336 | -
PYDXK: pyridoxal kinase (Pyridoxal) | ATP + Pyridoxal => ADP + H+ + Pyridoxal 5'-phosphate | cytosol | 2.7.1.35 | MBLCLPDI_01139 | -
PYDXPP: Pyridoxal 5-phosphate phosphatase | H2O + Pyridoxal 5'-phosphate => Phosphate + Pyridoxal | cytosol | 3.1.3.74 | b0766_missing or b0446_missing or b3826_missing or MBLCLPDI_00614 | -
S2FE2SR: SUF [2Fe-2S] regeneration | [2Fe-1S] desulfurated iron-sulfur cluster + ATP + H2O + SufBCD scaffold complex + SufSE with bound sulfur => ADP + 5 H+ + Phosphate + SufBCD with bound [2Fe-2S] cluster + SufSE sulfur acceptor complex | cytosol | - | b1681_missing and b1679_missing and MBLCLPDI_00979 and MBLCLPDI_00977 and MBLCLPDI_00981 | -
S2FE2SS2: SUF [2Fe-2S] Synthesis II | ATP + Flavin adenine dinucleotide reduced + 2 Fe2+ + H2O + SufBCD with bound [2Fe-2S] cluster + 2 SufSE with bound sulfur => ADP + Flavin adenine dinucleotide oxidized + 7 H+ + Phosphate + SufBCD with two bound [2Fe-2S] clusters + 2 SufSE sulfur acceptor complex | cytosol | - | MBLCLPDI_00977 and MBLCLPDI_00981 and MBLCLPDI_00979 and b1681_missing and b1679_missing | -
S4FE4SR: SUF [4Fe-4S] Reduction | Flavin adenine dinucleotide reduced + 2 H+ + SufBCD with two bound [2Fe-2S] clusters => Flavin adenine dinucleotide oxidized + SufBCD with bound [4Fe-4S] cluster | cytosol | - | b1681_missing and MBLCLPDI_00977 and MBLCLPDI_00981 | -
S4FE4ST: SUF [4Fe-4S] Transfer | 4 H+ + SufBCD with bound [4Fe-4S] cluster => [4Fe-4S] iron-sulfur cluster + SufBCD scaffold complex | cytosol | - | b1684_missing and MBLCLPDI_00977 and b1681_missing and MBLCLPDI_00981 | -
S2FE2SS: SUF [2Fe-2S] Synthesis | ATP + Flavin adenine dinucleotide reduced + 2 Fe2+ + H2O + SufBCD scaffold complex + 2 SufSE with bound sulfur => ADP + Flavin adenine dinucleotide oxidized + 7 H+ + Phosphate + SufBCD with bound [2Fe-2S] cluster + 2 SufSE sulfur acceptor complex | cytosol | - | MBLCLPDI_00977 and MBLCLPDI_00981 and MBLCLPDI_00979 and b1681_missing and b1679_missing | -
S2FE2ST: SUF [2Fe-2S] Transfer | 4 H+ + SufBCD with bound [2Fe-2S] cluster => [2Fe-2S] iron-sulfur cluster + SufBCD scaffold complex | cytosol | - | b1684_missing and MBLCLPDI_00977 and b1681_missing and MBLCLPDI_00981 | -
SCYSDS: SUF Cysteine desulfuration | L-Cysteine + SufSE sulfur acceptor complex => L-Alanine + SufSE with bound sulfur | cytosol | - | MBLCLPDI_00979 and b1679_missing | -